One subsystem of BC02_66 (blhansen/GEM_method_review), a genome-scale metabolic model of an organism or community that the file does not name: 8 reactions and 9 genes.
The model file names no subsystems; reactions are grouped by the subsystem or pathway that their identifiers have in BiGG, VMH, KEGG or MetaCyc, so a group may be only a fragment of its pathway.

- 6-O-phosphonato-D-glucono-1,5-lactone(2-) + H2O -> 6-phosphonatooxy-D-gluconate + H+ in the endoplasmic reticulum. 6-phosphogluconolactonase, endoplasmic reticulum (EC 3.1.1.31), encoded by HGNC:4795.
- 6-phosphonatooxy-D-gluconate + NADP(3-) -> CO2 + NADPH(4-) + D-ribulose 5-phosphate(2-) in the endoplasmic reticulum. phosphogluconate dehydrogenase, endoplasmic reticulum (EC 1.1.1.351, 1.1.1.44), encoded by HGNC:8891.
- alpha-D-ribofuranose 5-phosphate <-> D-ribulose 5-phosphate(2-) in the cytoplasm. ribose-5-phosphate isomerase (EC 5.3.1.6), encoded by HGNC:10297.
- D-ribulose 5-phosphate(2-) <-> D-xylulose 5-phosphate(2-) in the cytoplasm. ribulose 5-phosphate 3-epimerase (EC 5.1.3.1), encoded by HGNC:10293.
- alpha-D-ribofuranose 5-phosphate + D-xylulose 5-phosphate(2-) <-> glyceraldehyde 3-phosphate(2-) + sedoheptulose 7-phosphate(2-) in the cytoplasm. transketolase (EC 2.2.1.1), encoded by HGNC:11834 or HGNC:11835 or HGNC:25313.
- glyceraldehyde 3-phosphate(2-) + sedoheptulose 7-phosphate(2-) <-> D-erythrose 4-phosphate(2-) + D-fructose 6-phosphate(2-) in the cytoplasm. transaldolase (EC 2.2.1.2), encoded by HGNC:11559.
- D-erythrose 4-phosphate(2-) + D-xylulose 5-phosphate(2-) <-> D-fructose 6-phosphate(2-) + glyceraldehyde 3-phosphate(2-) in the cytoplasm. transketolase (EC 2.2.1.1), encoded by HGNC:11834 or HGNC:11835 or HGNC:25313.
- 2-deoxy-D-ribofuranose 1-phosphate(2-) <-> 2-deoxy-D-ribose 5-phosphate(2-) in the cytoplasm. 2-Deoxy-D-ribose 1-phosphate 1,5-phosphomutase Pentose phosphate pathway EC:5.4.2.7, encoded by HGNC:8906.

Genes: HGNC:8891, HGNC:4795, HGNC:10293, HGNC:10297, HGNC:11559, HGNC:11834, HGNC:11835, HGNC:25313, HGNC:8906

Subsystem: Pentose phosphate pathway